One subsystem of Gut microbiome atlas model msp_0083, a genome-scale metabolic model of Parabacteroides johnsonii (metagenomic species pangenome msp_0083): 26 reactions.
The model file names no subsystems; reactions are grouped by the subsystem or pathway that their identifiers have in BiGG, VMH, KEGG or MetaCyc, so a group may be only a fragment of its pathway.

1. Succinyl-CoA:glycine C-succinyl-transferase(decarboxylating), EC 2.3.1.29, 2.3.1.37
   CoA + L-2-Amino-acetoacetate → Acetyl-CoA + Glycine  (cytosol)

2. L-Serine:glyoxylate aminotransferase, EC 2.6.1.45
   Glyoxalate + L-Serine ⇌ Glycine + Hydroxypyruvate  (cytosol)

3. L-Threonine acetaldehyde-lyase, EC 4.1.2.5
   Glycine + Acetaldehyde → L-Threonine  (cytosol)

4. 5,10-Methylenetetrahydrofolate:glycine hydroxymethyltransferase, EC 2.1.2.1
   H2O + Glycine + 5-10-Methylenetetrahydrofolate ⇌ L-Serine + Tetrahydrofolate  (cytosol)

5. L-serine ammonia-lyase, EC 4.2.1.13, 4.3.1.15, 4.3.1.17, 4.3.1.19
   L-Serine → NH3 + Pyruvate  (cytosol)

6. L-Serine hydro-lyase (adding indoleglycerol-phosphate), EC 4.2.1.20
   L-Serine + Indoleglycerol phosphate → H2O + L-Tryptophan + Glyceraldehyde3-phosphate  (cytosol)

7. CDPdiacylglycerol:L-serine 3-O-phosphatidyltransferase, EC 2.7.8.8
   L-Serine + CDP-diacylglycerol → CMP + H+ + ps_BS  (cytosol)

8. S-aminomethyldihydrolipoylprotein:(6S)-tetrahydrofolate, EC 2.1.2.10
   Tetrahydrofolate + S-Aminomethyldihydrolipoylprotein ⇌ NH3 + 5-10-Methylenetetrahydrofolate + Dihydrolipolprotein  (cytosol)

9. dihydrolipoylprotein:NAD+ oxidoreductase, EC 1.8.1.4
   NAD + Dihydrolipolprotein ⇌ NADH + H+ + Lipoylprotein  (cytosol)

10. glycine:lipoylprotein oxidoreductase (decarboxylating and, EC 1.4.4.2
   Glycine + H+ + Lipoylprotein → CO2 + S-Aminomethyldihydrolipoylprotein  (cytosol)

11. D-Glycerate:NADP+ 2-oxidoreductase, EC 1.1.1.26, 1.1.1.29, 1.1.1.81
   NADH + H+ + Hydroxypyruvate → NAD + Glycerate  (cytosol)

12. D-Glycerate:NADP+ 2-oxidoreductase, EC 1.1.1.79, 1.1.1.81
   NADPH + H+ + Hydroxypyruvate → NADP + Glycerate  (cytosol)

13. ATP:L-aspartate 4-phosphotransferase, EC 2.7.2.4
   ATP + L-Aspartate + H+ ⇌ ADP + 4-Phospho-L-aspartate  (cytosol)

14. L-Aspartate-4-semialdehyde:NADP+ oxidoreductase (phosphorylating), EC 1.2.1.11
   NADP + Phosphate + L-Aspartate4-semialdehyde ⇌ NADPH + 4-Phospho-L-aspartate  (cytosol)

15. L-O-Phosphoserine phosphohydrolase, EC 3.1.3.3
   H2O + phosphoserine → Phosphate + L-Serine + H+  (cytosol)

16. Sarcosine:oxygen oxidoreductase (demethylating), EC 1.5.3.1
   H2O + O2 + Sarcosine → H2O2 + Glycine + Formaldehyde  (cytosol)

17. L-Cystathionine Lysteine-lyase (deaminating), EC 4.4.1.1
   H2O + Cystathionine ⇌ NH3 + L-Cysteine + 2-Oxobutyrate  (cytosol)

18. L-Threonine:NAD+ oxidoreductase, EC 1.1.1.103
   NADH + H+ + L-2-Amino-acetoacetate → NAD + L-Threonine  (cytosol)

19. O-Phospho-L-homoserine phospho-lyase (adding water), EC 4.2.3.1, 4.2.99.2
   H2O + O-Phospho-L-homoserine → Phosphate + H+ + L-Threonine  (cytosol)

20. L-Homoserine:NAD+ oxidoreductase, EC 1.1.1.3
   NADH + H+ + L-Aspartate4-semialdehyde → NAD + L-Homoserine  (cytosol)

21. L-Homoserine:NADP+ oxidoreductase, EC 1.1.1.3
   NADPH + H+ + L-Aspartate4-semialdehyde → NADP + L-Homoserine  (cytosol)

22. L-Allothreonine acetaldehyde-lyase, EC 4.1.2.5
   L-Allothreonine → Glycine + Acetaldehyde  (cytosol)

23. 3-Phospho-D-glycerate:NAD+ 2-oxidoreductase, EC 1.1.1.95
   NADH + H+ + 3-Phosphonooxypyruvate → NAD + 3-Phosphoglycerate  (cytosol)

24. 3-Phosphoserine:2-oxoglutarate aminotransferase, EC 2.6.1.52
   2-Oxoglutarate + phosphoserine ⇌ L-Glutamate + 3-Phosphonooxypyruvate  (cytosol)

25. L-2,4-diaminobutyrate:2-oxoglutarate 4-aminotransferase, EC 2.6.1.76
   L-Glutamate + L-Aspartate4-semialdehyde ⇌ 2-Oxoglutarate + L-2,4-Diaminobutyrate  (cytosol)

26. L-2,4-diaminobutanoate carboxy-lyase, EC 4.1.1.86
   H+ + L-2,4-Diaminobutyrate → CO2 + 1,3-Propanediamine  (cytosol)

Subsystem: Glycine, serine and threonine metabolism